One subsystem of YH_bin_16_pep (JianfengLiu1/Biohydrogen_GEMs_iMeta), a genome-scale metabolic model of an organism or community that the file does not name: 6 reactions and 12 genes.
The model file names no subsystems; reactions are grouped by the subsystem or pathway that their identifiers have in BiGG, VMH, KEGG or MetaCyc, so a group may be only a fragment of its pathway.

1. Alanine racemase, EC 5.1.1.1
   L-Alanine ⇌ D-Alanine  (cytosol)
   Genes: YH_bin_16_GM000271 or YH_bin_16_GM001302 or YH_bin_16_GM001552

2. L-alanine transaminase, EC 2.6.1.2
   2-Oxoglutarate + L-Alanine ⇌ L-Glutamate + Pyruvate  (cytosol)
   Genes: YH_bin_16_GM001001 or YH_bin_16_GM001016

3. Aspartate transaminase, EC 2.6.1.1
   2-Oxoglutarate + L-Aspartate ⇌ L-Glutamate + Oxaloacetate  (cytosol)
   Genes: YH_bin_16_GM000042 or YH_bin_16_GM000573 or YH_bin_16_GM001001 or YH_bin_16_GM001523

4. E L-alanine-alpha-keto acid aminotransferase, EC 2.6.1.12
   L-Alanine + Oxaloacetate ⇌ L-Aspartate + Pyruvate  (cytosol)
   Genes: YH_bin_16_GM000148

5. Aspartate racemase, EC 5.1.1.13
   D-Aspartate ⇌ L-Aspartate  (cytosol)
   Genes: YH_bin_16_GM000207

6. L-asparaginase, EC 3.5.1.1, 3.5.1.38, 3.5.5.4
   L-Asparagine + H2O → L-Aspartate + Ammonium  (cytosol)
   Genes: YH_bin_16_GM000800 or YH_bin_16_GM001123

Genes: YH_bin_16_GM000271, YH_bin_16_GM001302, YH_bin_16_GM001552, YH_bin_16_GM001001, YH_bin_16_GM001016, YH_bin_16_GM000800, YH_bin_16_GM001123, YH_bin_16_GM000207, YH_bin_16_GM000042, YH_bin_16_GM000573, YH_bin_16_GM001523, YH_bin_16_GM000148

Subsystem: Alanine and Aspartate Metabolism